Cardiolipin Biosynthesis CL(i-13:0/a-13:0/i-17:0/18:2(9Z,11Z)) (SMP0055461, PW056378)

Organism: Homo sapiens
Category: Metabolite Pathway / Disease

Description:
Cardiolipin (CL) is an important component of the inner mitochondrial membrane where it constitutes about 20% of the total lipid composition. It is essential for the optimal function of numerous enzymes that are involved in mitochondrial energy metabolism. (Wikipedia) Cardiolipin biosynthesis occurs mainly in the mitochondria, but there also exists an alternative synthesis route for CDP-diacylglycerol that takes place in the endoplasmic reticulum. This second route may supplement this pathway. All membrane-localized enzymes are coloured dark green in the image. First, dihydroxyacetone phosphate (or glycerone phosphate) from glycolysis is used by the cytosolic enzyme glycerol-3-phosphate dehydrogenase [NAD(+)] to synthesize sn-glycerol 3-phosphate. Second, the mitochondrial outer membrane enzyme glycerol-3-phosphate acyltransferase esterifies an acyl-group to the sn-1 position of sn-glycerol 3-phosphate to form 1-acyl-sn-glycerol 3-phosphate (lysophosphatidic acid or LPA). Third, the enzyme 1-acyl-sn-glycerol-3-phosphate acyltransferase converts LPA into phosphatidic acid (PA or 1,2-diacyl-sn-glycerol 3-phosphate) by esterifying an acyl-group to the sn-2 position of the glycerol backbone. PA is then transferred to the inner mitochondrial membrane to continue cardiolipin synthesis. Fourth, magnesium-dependent phosphatidate cytidylyltransferase catalyzes the conversion of PA into CDP-diacylglycerol. Fifth, CDP-diacylglycerol--glycerol-3-phosphate 3-phosphatidyltransferase synthesizes phosphatidylglycerophosphate (PGP). Sixth, phosphatidylglycerophosphatase and protein-tyrosine phosphatase dephosphorylates PGP to form phosphatidylglycerol (PG). Last, cardiolipin synthase catalyzes the synthesis of cardiolipin by transferring a phosphatidyl group from a second CDP-diacylglycerol to PG. It requires a divalent metal cation cofactor. Newly synthesized cardiolipins undergo remodeling, a process carried out by the enzyme tafazzin. A mutated tafazzin gene disrupts this post-synthetic remodeling and causes Barth syndrome (BTHS), an X-linked human disease (PMID: 16973164). BTHS patients seem to lack acyl specificity and consequently, many potential cardiolipin species can exist (PMID: 16226238).

Reactions:
1. NADH + Dihydroxyacetone phosphate + Hydrogen Ion => NAD + Glycerol 3-phosphate; enzyme: Glycerol-3-phosphate dehydrogenase [NAD(+)], cytoplasmic (GPD1)
2. Isotridecanoyl-CoA + Glycerol 3-phosphate => Coenzyme A + LPA(i-13:0/0:0); enzyme: Glycerol-3-phosphate acyltransferase 1, mitochondrial (GPAM)
3. Anteisotridecanoyl-CoA + LPA(i-13:0/0:0) => Coenzyme A + PA(i-13:0/a-13:0); enzyme: 1-acyl-sn-glycerol-3-phosphate acyltransferase epsilon (AGPAT5)
4. Cytidine triphosphate + PA(i-13:0/a-13:0) => CDP-DG(i-13:0/a-13:0) + Pyrophosphate; enzyme: Phosphatidate cytidylyltransferase 2 (CDS2); EC 2.7.7.41
5. CDP-DG(i-13:0/a-13:0) + Glycerol 3-phosphate => Cytidine monophosphate + PGP(i-13:0/a-13:0); enzyme: CDP-diacylglycerol--glycerol-3-phosphate 3-phosphatidyltransferase, mitochondrial (PGS1); EC 2.7.8.5
6. PGP(i-13:0/a-13:0) + Water => PG(i-13:0/a-13:0) + Phosphate; enzyme: Phosphatidylglycerophosphatase and protein-tyrosine phosphatase 1 (PTPMT1)
7. CDP-DG(i-17:0/18:2(9Z,11Z)) + PG(i-13:0/a-13:0) => Cytidine monophosphate + CL(i-13:0/a-13:0/i-17:0/18:2(9Z,11Z)); enzyme: Cardiolipin synthase (CRLS1)

Linked pathways:
Glycolysis via Dihydroxyacetone phosphate

Proteins:
Phosphatidate cytidylyltransferase 2 (CDS2, O95674); Cardiolipin synthase (CRLS1, Q9UJA2); CDP-diacylglycerol--glycerol-3-phosphate 3-phosphatidyltransferase, mitochondrial (PGS1, Q32NB8); Glycerol-3-phosphate acyltransferase 1, mitochondrial (GPAM, Q9HCL2); Glycerol-3-phosphate dehydrogenase [NAD(+)], cytoplasmic (GPD1, P21695); Phosphatidylglycerophosphatase and protein-tyrosine phosphatase 1 (PTPMT1, Q8WUK0); 1-acyl-sn-glycerol-3-phosphate acyltransferase epsilon (AGPAT5, Q9NUQ2)

Metabolites:
Anteisotridecanoyl-CoA; CDP-DG(i-13:0/a-13:0); CDP-DG(i-17:0/18:2(9Z,11Z)); CL(i-13:0/a-13:0/i-17:0/18:2(9Z,11Z)); Coenzyme A; Cytidine monophosphate; Cytidine triphosphate; Dihydroxyacetone phosphate; Glycerol 3-phosphate; Hydrogen Ion; Isotridecanoyl-CoA; LPA(i-13:0/0:0); NAD; NADH; PA(i-13:0/a-13:0); PG(i-13:0/a-13:0); PGP(i-13:0/a-13:0); Phosphate; Pyrophosphate; Water

References:
PMID 16678169, PMID 21173190, PMID 22409430, PMID 18238778, PMID 16460752, PMID 24549054, PMID 7772607, PMID 14702039, PMID 17974005